One subsystem of Model Exported from COBRA Toolbox (emilpaulitz/PCM), a genome-scale metabolic model of an organism or community that the file does not name: 21 reactions and 16 genes.

1. Pyr kinase, EC 2.7.1.40
   Adenosine 5-diphosphate + Phosphoenolpyruvate + H+, proton => Adenosine 5-triphosphate + Pyruvate  (chloroplast)
   Genes: ATAre_6_1G38800 and ATAre_6_3G32050

2. Ru5P kinase, EC 2.7.1.19
   Adenosine 5-triphosphate + Ribulose 5-phosphate => Adenosine 5-diphosphate + H+, proton + Ribulose 1,5-bisphosphate  (chloroplast)
   Genes: ATAre_6_1G38400

3. Pyr kinase, EC 2.7.1.40
   Adenosine 5-diphosphate + Phosphoenolpyruvate + H+, proton => Adenosine 5-triphosphate + Pyruvate  (chloroplast)
   Genes: ATAre_6_3G32050 and ATAre_6_5G51160

4. D-Fructose 6-phosphate:D-glyceraldehyde-3-phosphate glycolaldehyde transferase (reversible), EC 2.2.1.1
   2 H+, proton + Xylulose 5-phosphate + Erythrose 4-phosphate => D-Fructose 6-phosphate + Glyceraldehyde 3-phosphate  (chloroplast)
   Genes: ATAre_6_2G44020

5. D-Fructose 6-phosphate:D-glyceraldehyde-3-phosphate glycolaldehyde transferase, EC 2.2.1.1
   D-Fructose 6-phosphate + Glyceraldehyde 3-phosphate => 2 H+, proton + Xylulose 5-phosphate + Erythrose 4-phosphate  (chloroplast)
   Genes: ATAre_6_2G44020

6. D-Fructose 6-phosphate:D-glyceraldehyde-3-phosphate glycolaldehyde transferase (reversible), EC 2.2.1.1
   2 H+, proton + Xylulose 5-phosphate + Erythrose 4-phosphate => D-Fructose 6-phosphate + Glyceraldehyde 3-phosphate  (chloroplast)
   Genes: ATAre_6_3G55510

7. D-Fructose 6-phosphate:D-glyceraldehyde-3-phosphate glycolaldehyde transferase, EC 2.2.1.1
   D-Fructose 6-phosphate + Glyceraldehyde 3-phosphate => 2 H+, proton + Xylulose 5-phosphate + Erythrose 4-phosphate  (chloroplast)
   Genes: ATAre_6_3G55510

8. sedoheptulose-7-phosphate:D-glyceraldehyde-3-phosphate glyceronetransferase, EC 2.2.1.2
   2 H+, proton + Glyceraldehyde 3-phosphate + Sedoheptulose 7-phosphate => D-Fructose 6-phosphate + Erythrose 4-phosphate  (chloroplast)
   Genes: ATAre_6_5G21210

9. sedoheptulose-7-phosphate:D-glyceraldehyde-3-phosphate glyceronetransferase (reversible), EC 2.2.1.2
   D-Fructose 6-phosphate + Erythrose 4-phosphate => 2 H+, proton + Glyceraldehyde 3-phosphate + Sedoheptulose 7-phosphate  (chloroplast)
   Genes: ATAre_6_5G21210

10. D-Ribulose-5-phosphate 3-epimerase (reversible), EC 5.1.3.1
   Xylulose 5-phosphate => Ribulose 5-phosphate  (chloroplast)
   Genes: ATAre_6_5G59490

11. D-Ribulose-5-phosphate 3-epimerase, EC 5.1.3.1
   Ribulose 5-phosphate => Xylulose 5-phosphate  (chloroplast)
   Genes: ATAre_6_5G59490

12. RuBisCO, EC 4.1.1.39
   H2O, water + Ribulose 1,5-bisphosphate + CO2, carbon dioxide => 2 H+, proton + 2 3-Phosphoglycerate + rubisco carboxylation/oxygenation constraint  (chloroplast)
   Genes: AtCg00490 and ATAre_6_1G59230

13. D-phosphoglycerate 2,3-phosphomutase (reversible), EC 5.4.2.11
   3-Phosphoglycerate => 2-Phosphoglycerate  (chloroplast)
   Genes: ATAre_6_1G30420

14. 2-phospho-D-glycerate hydro-lyase (phosphoenolpyruvate-forming), EC 4.2.1.11
   2-Phosphoglycerate => H2O, water + Phosphoenolpyruvate  (chloroplast)
   Genes: ATAre_6_1G65710

15. 2-phospho-D-glycerate hydro-lyase (phosphoenolpyruvate-forming) (reversible), EC 4.2.1.11
   H2O, water + Phosphoenolpyruvate => 2-Phosphoglycerate  (chloroplast)
   Genes: ATAre_6_1G65710

16. D-phosphoglycerate 2,3-phosphomutase, EC 5.4.2.11
   2-Phosphoglycerate => 3-Phosphoglycerate  (chloroplast)
   Genes: ATAre_6_1G30420

17. D-phosphoglycerate 2,3-phosphomutase (reversible), EC 5.4.2.11
   3-Phosphoglycerate => 2-Phosphoglycerate  (chloroplast)
   Genes: ATAre_6_1G69540

18. D-phosphoglycerate 2,3-phosphomutase, EC 5.4.2.11
   2-Phosphoglycerate => 3-Phosphoglycerate  (chloroplast)
   Genes: ATAre_6_1G69540

19. RuBisCO, EC 4.1.1.39
   H2O, water + Ribulose 1,5-bisphosphate + CO2, carbon dioxide => 2 H+, proton + 2 3-Phosphoglycerate + rubisco carboxylation/oxygenation constraint  (chloroplast)
   Genes: AtCg00490 and ATAre_6_5G37670

20. RuBisCO, EC 4.1.1.39
   H2O, water + Ribulose 1,5-bisphosphate + CO2, carbon dioxide => 2 H+, proton + 2 3-Phosphoglycerate + rubisco carboxylation/oxygenation constraint  (chloroplast)
   Genes: AtCg00490 and ATAre_6_5G37680

21. RuBisCO, EC 4.1.1.39
   H2O, water + Ribulose 1,5-bisphosphate + CO2, carbon dioxide => 2 H+, proton + 2 3-Phosphoglycerate + rubisco carboxylation/oxygenation constraint  (chloroplast)
   Genes: AtCg00490 and ATAre_6_5G37690

Subsystem: MetaCyc:Rubisco shunt